Organism: Saccharomyces cerevisiae
Category: Metabolite Pathway / Metabolic

Description:
The biosynthesis of cardiolipin (CL) begins in the endoplasmic reticulum. Glycerone phosphate interacts with an NADPH resulting in the release of NADP and glycerol 3-phosphate. Glycerol 3-phosphate reacts with glycerol-3-phosphate O-acyltransferase resulting in the release of 1-acyl-sn-glycerol 3-phosphate (lysophosphatidic acid or LysoPA). The resulting compound reacts with an acyl-CoA via lysophosphatidate acyltransferase, resulting in the release of a phosphatidic acid (PA or 1,2-diacyl-sn-glycerol 3-phosphate). Phosphatidic acid is transported to the mitochondrial outer membrane. Once in, it gets transported into the mitochondrial inner membrane. The phosphatidic acid reacts with cytidine triphosphate through a phosphatidate cytidyltransferase resulting in the release of a CDP-diacylglycerol (CDP-DG). The resulting compound reacts with a glycerol 3-phosphate through a CDP-diacylglycerol-glycerol-3-phosphate 3-phosphatidyltransferase resulting in the release of cytidine monophosphate and phosphatidylglycerophosphate (PGP). PGP reacts with phosphatidylglycerophosphatase GEP4 resulting in the release of phosphatidylglycerol (PG). PG reacts with a CDP-DG through a cardiolipin synthase resulting in the release of CL and cytidine monophosphate. Cardiolipin remodelling begins with the removal of an acyl chain to form 1-monolysocardiolipin (1-MLCL) via the lipase Cld1p. This is followed by the enzyme Taz1p transferring an acyl chain from a phospholipid (e.g. phosphatidylcholine) to reform cardiolipin.

Proteins:
Glycerol-3-phosphate O-acyltransferase 2 (GPT2, P36148); Glycerol-3-phosphate O-acyltransferase 1 (SCT1, P32784); acyl-CoA:lyso-phospholipid acyltransferase (ALE1, Q08548); Probable 1-acyl-sn-glycerol-3-phosphate acyltransferase (SLC1, P33333); Lipase 4 (TGL4, P36165); Lysophosphatidic acid:oleoyl-CoA acyltransferase 1 (LOA1, Q06508); Lipase 5 (TGL5, Q12043); CDP-diacylglycerol--glycerol-3-phosphate 3-phosphatidyltransferase (PGS1, P25578); Phosphatidate cytidylyltransferase, mitochondrial (TAM41, P53230); Phosphatidylglycerophosphatase GEP4, mitochondrial (GEP4, P38812); Protein UPS1, mitochondrial (UPS1, Q05776); Mitochondrial distribution and morphology protein 34 (MDM34, P53083); Phosphatidate cytidylyltransferase (CDS1, P38221); Mitochondrial distribution and morphology protein 35 (MDM35, O60200); Maintenance of mitochondrial morphology protein 1 (MMM1, P41800); Mitochondrial distribution and morphology protein 10 (MDM10, P18409); Mitochondrial distribution and morphology protein 12 (MDM12, Q92328); Cardiolipin synthase (CMP-forming) (CRD1, Q07560); lipase Cldp1 (CENPK1137D_3078, N1P9W4); transacylase Taz1p (CENPK1137D_1833, N1NWI7)

Metabolites:
(2E)-Hexadecenoyl-CoA; 1-MLCL(0:0/14:0/14:1(9Z)/16:0); 1-palmitoylglycerol 3-phosphate; 2-MLCL(14:0/14:1(9Z)/16:0/0:0); CDP-DG(14:0/14:1(9Z)); CDP-DG(16:0/20:1(11Z)); CL(14:0/14:1(9Z)/16:0/20:1(11Z)); Coenzyme A; Cytidine monophosphate; Cytidine triphosphate; Glycerol 3-phosphate; Glycerone phosphate; Hydrogen Ion; NADP; NADPH; PA(14:0/14:1(9Z)); PG(16:0/16:0); PGP(16:0/16:0); Palmityl-CoA; Phosphate; Pyrophosphate; Water

Reactions:
1. Hydrogen Ion + Glycerone phosphate + NADPH => NADP + Glycerol 3-phosphate
2. (2E)-Hexadecenoyl-CoA + Glycerol 3-phosphate => Coenzyme A + 1-palmitoylglycerol 3-phosphate; catalysed by Glycerol-3-phosphate O-acyltransferase (GPT2, SCT1)
3. Palmityl-CoA + 1-palmitoylglycerol 3-phosphate => Coenzyme A + PA(14:0/14:1(9Z)); catalysed by oleoyl-CoA: lysophosphatidate acyltransferase (LOA1, ALE1, TGL4, SLC1, TGL5)
4. Transport: PA(14:0/14:1(9Z)) [Mitochondrial Outer Membrane] => PA(14:0/14:1(9Z)) [Inner Membrane]; transporter: Ups1/Mdm35p heterodimer (UPS1, MDM35)
5. Transport: PA(14:0/14:1(9Z)) [Endoplasmic Reticulum] => PA(14:0/14:1(9Z)) [Mitochondrial Outer Membrane]; transporter: ERMES COMPLEX (MMM1, MDM12, MDM10, MDM34)
6. PA(14:0/14:1(9Z)) + Cytidine triphosphate + Hydrogen Ion => CDP-DG(14:0/14:1(9Z)) + Pyrophosphate; catalysed by Phosphatidate cytidylyltransferase (CDS1, TAM41); EC 2.7.7.41
7. CDP-DG(14:0/14:1(9Z)) + Glycerol 3-phosphate => Cytidine monophosphate + PGP(16:0/16:0) + Hydrogen Ion; catalysed by CDP-diacylglycerol--glycerol-3-phosphate 3-phosphatidyltransferase (PGS1); EC 2.7.8.5
8. Water + PGP(16:0/16:0) => PG(16:0/16:0) + Phosphate; catalysed by Phosphatidylglycerophosphatase GEP4, mitochondrial (GEP4); EC 3.1.3.27
9. PG(16:0/16:0) + CDP-DG(16:0/20:1(11Z)) => Cytidine monophosphate + Hydrogen Ion + CL(14:0/14:1(9Z)/16:0/20:1(11Z)); catalysed by Cardiolipin synthase (CMP-forming) (CRD1); EC 2.7.8.41
10. CL(14:0/14:1(9Z)/16:0/20:1(11Z)) => CL(14:0/14:1(9Z)/16:0/20:1(11Z)) (the change is not specified)
11. CL(14:0/14:1(9Z)/16:0/20:1(11Z)) => 1-MLCL(0:0/14:0/14:1(9Z)/16:0); catalysed by lipase Cldp1 (CENPK1137D_3078)
12. 1-MLCL(0:0/14:0/14:1(9Z)/16:0) => 2-MLCL(14:0/14:1(9Z)/16:0/0:0)
13. 2-MLCL(14:0/14:1(9Z)/16:0/0:0) => 2-MLCL(14:0/14:1(9Z)/16:0/0:0) (the change is not specified)
14. 2-MLCL(14:0/14:1(9Z)/16:0/0:0) => CL(14:0/14:1(9Z)/16:0/20:1(11Z)); catalysed by transacylase Taz1p (CENPK1137D_1833)

References:
PMID 8196651, PMID 7961476, PMID 15210723, PMID 7476212, PMID 8789261, PMID 9169874, PMID 11544256, PMID 8196765, PMID 24374639, PMID 7608137, PMID 1332308, PMID 8972579, PMID 8203164

Pathway: Cardiolipin Biosynthesis CL(14:0/14:1(9Z)/16:0/20:1(11Z)) (SMP0007685, PW008543)